KBase model GCF_001709315.1, a genome-scale metabolic model of Pantoea agglomerans: subsystems with one or two reactions
The model file names no subsystems; reactions are grouped by the subsystem or pathway that their identifiers have in BiGG, VMH, KEGG or MetaCyc, so a group may be only a fragment of its pathway.

Biosynthesis of siderophore group nonribosomal peptides
1. Isochorismate pyruvate-hydrolase (rxn02177_c0), EC 3.3.2.1
   H2O + Isochorismate => Pyruvate + 2,3-Dihydroxy-2,3-dihydrobenzoate  (cytosol)
   Genes: BEE12_RS09185 or (BEE12_RS19275 and BEE12_RS19605 and BEE12_RS08170)
2. 2,3-dihydro-2,3-dihydroxybenzoate:NAD+ oxidoreductase (rxn01094_c0), EC 1.3.1.28
   NAD + 2,3-Dihydroxy-2,3-dihydrobenzoate => NADH + H+ + 2,3-Dihydroxybenzoate  (cytosol)
   Genes: BEE12_RS09180

Cysteine Metabolism
1. Sulfate adenyltransferase (rxn09240_c0)
   H2O + ATP + GTP + Sulfate <=> Phosphate + PPi + GDP + H+ + APS  (cytosol)
   Genes: BEE12_RS02805 and BEE12_RS02810
2. O3-acetyl-L-serine:thiosulfate 2-amino-2-carboxyethyltransferase (reducing, L-cysteine-forming) (rxn05733_c0), EC 2.5.1.47, 2.5.1.49
   H2S2O3 + O-Acetyl-L-serine + trdrd => Acetate + H+ + Sulfite + L-Cysteine + trdox  (cytosol)
   Genes: BEE12_RS01685 and BEE12_RS01650

S-adenosyl-L-methionine cycle I
1. S-ribosylhomocysteine lyase (rxn05958_c0), EC 4.4.1.21
   S-Ribosylhomocysteine => Homocysteine + 4-5-dihydroxy-2-3-pentanedione  (cytosol)
   Genes: BEE12_RS02635

glycerol-3-phosphate to cytochrome bo oxidase electron transfer
1. sn-glycerol 3-phosphate:ubiquinone-8 oxidoreductase (rxn08556_c0), EC 1.1.5.3, 1.1.99.5
   Glycerol-3-phosphate + Ubiquinone-8 => Glycerone-phosphate + Ubiquinol-8  (cytosol)
   Genes: BEE12_RS05305
2. anaerobic glycerol-3-phosphate dehydrogenase (rxn08558_c0), EC 1.1.5.3, 1.1.99.5
   Glycerol-3-phosphate + 2-Demethylmenaquinone 8 => Glycerone-phosphate + 2-Demethylmenaquinol 8  (cytosol)
   Genes: BEE12_RS05305

superpathway of (Kdo)2-lipid A biosynthesis
1. D-arabinose-5-phosphate aldose-ketose-isomerase (rxn01117_c0), EC 5.3.1.13
   D-Arabinose5-phosphate <=> D-Ribulose5-phosphate  (cytosol)
   Genes: BEE12_RS09105

(aminomethyl)phosphonate degradation
1. diphosphate phosphohydrolase (rxn00001_c0), EC 3.6.1.1
   H2O + PPi => 2 Phosphate + H+  (cytosol)
   Genes: BEE12_RS04315

Lipid A-core biosynthesis (E. coli K-12)
1. heptosyltransferase I (LPS core synthesis) (rxn08710_c0), EC 2.4.-.-
   3 H+ + kdo2-lipid a + ADP-L-glycero-D-manno-heptose <=> ADP + heptosyl-kdo2-lipidA  (cytosol)
   Genes: BEE12_RS06375
2. heptosyltransferase II (LPS core synthesis) (rxn08711_c0), EC 2.-.-.-
   ADP-L-glycero-D-manno-heptose + heptosyl-kdo2-lipidA <=> ADP + heptosyl-heptosyl-kdo2-lipidA  (cytosol)
   Genes: BEE12_RS14475 and BEE12_RS06370

Taurine and hypotaurine metabolism
1. ATP:acetate phosphotransferase (rxn00225_c0), EC 2.7.2.1, 2.7.2.15
   ATP + Acetate <=> ADP + Acetylphosphate  (cytosol)
   Genes: BEE12_RS01140
2. acetyl-CoA:phosphate acetyltransferase (rxn00173_c0), EC 2.3.1.8
   Phosphate + Acetyl-CoA <=> CoA + Acetylphosphate  (cytosol)
   Genes: BEE12_RS01145

Polycyclic aromatic hydrocarbon degradation
1. 1-hydroxy-2-naphthoate,NADH:oxygen oxidoreductase (2-hydroxylating, decarboxylating) (rxn03906_c0), EC 1.14.13.1, 1.14.13.135
   NADH + O2 + 2 H+ + 1-Hydroxy-2-naphthoate => H2O + NAD + CO2 + 1,2-Naphthalenediol  (cytosol)
   Genes: BEE12_RS16815

spermine and spermidine degradation I
1. Spermidine acetyltransferase (rxn09264_c0), EC 2.3.1.57
   Acetyl-CoA + Spermidine => CoA + H+ + N1-Acetylspermidine  (cytosol)
   Genes: BEE12_RS02415

Purine and Pyrimidine Biosynthesis
1. dihydroorotic acid (menaquinone-8) (rxn08336_c0), EC 1.3.3.1
   S-Dihydroorotate + Menaquinone 8 => Orotate + Menaquinol 8  (cytosol)
   Genes: BEE12_RS13605

Cyanoamino acid metabolism
1. (5-Glutamyl)-peptide:amino-acid 5-glutamyltransferase (rxn02791_c0), EC 2.3.2.2
   L-Glutamate + L-3-Cyanoalanine <=> H2O + gamma-Glutamyl-beta-cyanoalanine  (cytosol)
   Genes: BEE12_RS10955 and BEE12_RS07220

glycerol degradation I
1. glycerol transport in/out via diffusion reversible (rxn05581_c0)
   Glycerol [cytosol] <=> Glycerol [extracellular space]
   Genes: BEE12_RS06225

Butirosin and neomycin biosynthesis
1. FMNH2:NAD+ oxidoreductase (rxn03974_c0), EC 1.5.1.-, 1.5.1.29, 1.5.1.39
   NADH + FMN + 2 H+ => NAD + FMNH2  (cytosol)
   Genes: BEE12_RS13590

catechol degradation to beta-ketoadipate
1. 2,5-Dihydro-5-oxofuran-2-acetate lyase (decyclizing) (rxn02782_c0), EC 5.5.1.1
   Muconolactone <=> H+ + cis,cis-Muconate  (cytosol)
   Genes: BEE12_RS14825

Teichoic acid biosynthesis
1. trans-hexaprenyltranstransferase (rxn03891_c0), EC 2.5.1.-, 2.5.1.30
   Isopentenyldiphosphate + all-trans-Hexaprenyl diphosphate => PPi + H+ + all-trans-Heptaprenyl diphosphate  (cytosol)
   Genes: BEE12_RS09155

superpathway of phospholipid biosynthesis I (bacteria)
1. acyl-CoA:sn-glycerol-3-phosphate 1-O-acyltransferase (rxn10204_c0), EC 2.3.1.15
   Glycerol-3-phosphate + strcoa => CoA + 1-octadecanoyl-sn-glycerol 3-phosphate  (cytosol)
   Genes: BEE12_RS08075 or (BEE12_RS14210 and BEE12_RS03920)

Peptidoglycan Metabolism
1. Undecaprenyl-diphospho-N-acetylmuramoyl-(N-acetylglucosamine)- (rxn03406_c0), EC 6.3.1.2
   ATP + NH3 + Undecaprenyl-diphospho-N-acetylmuramoyl-(N-acetylglucosamine)-L-alanyl-D-glutamyl-L-lysyl-D-alanyl-D-alanine => ADP + Phosphate + H+ + Undecaprenyl-diphospho-N-acetylmuramoyl-(N-acetylglucosamine)-L-alanyl-D-glutaminyl-L-lysyl-D-alanyl-D-alanine  (cytosol)
   Genes: BEE12_RS06585

Transport, periplasmatic
1. Uridine permease (rxn05199_c0)
   H+ [extracellular space] + Uridine [extracellular space] <=> H+ [cytosol] + Uridine [cytosol]
   Genes: BEE12_RS06465 or BEE12_RS20165
2. cellobiose transport via PEP:Pyr PTS (rxn05518_c0)
   Phosphoenolpyruvate [cytosol] + CELB [extracellular space] <=> Pyruvate [cytosol] + cellobiose 6-phoshate [cytosol]
   Genes: (BEE12_RS23445 and BEE12_RS03125 and BEE12_RS23435 and BEE12_RS03120) or (BEE12_RS23450 and BEE12_RS03110)

1,3-propanediol biosynthesis (engineered)
1. D-glucose transport in via proton symport (rxn05573_c0)
   D-Glucose [extracellular space] + H+ [extracellular space] <=> D-Glucose [cytosol] + H+ [cytosol]
   Genes: BEE12_RS09965

Lipoic acid metabolism
1. ATP:lipoate adenylyltransferase (rxn07584_c0), EC 2.7.7.63
   ATP + Lipoate <=> PPi + Lipoyl-AMP  (cytosol)
   Genes: BEE12_RS09915 and BEE12_RS20155

superoxide radicals degradation
1. Superoxide:superoxide oxidoreductase (rxn00206_c0), EC 1.15.1.1
   2 H+ + 2 O2- => O2 + H2O2  (cytosol)
   Genes: BEE12_RS07185 or BEE12_RS15570

TCA cycle VII (acetate-producers)
1. FAD-dependent malate dehydrogenase (rxn08900_c0), EC 1.1.5.4, 1.1.99.16
   L-Malate + Ubiquinone-8 => Oxaloacetate + Ubiquinol-8  (cytosol)
   Genes: BEE12_RS20095 and BEE12_RS05940

glucose and glucose-1-phosphate degradation
1. D-Glucose-1-phosphate phosphohydrolase (rxn00221_c0), EC 3.1.3.10
   H2O + Glucose-1-phosphate => Phosphate + D-Glucose  (cytosol)
   Genes: BEE12_RS13740

Dioxin degradation
1. salicylate,NADH:oxygen oxidoreductase (1-hydroxylating, decarboxylating) (rxn00589_c0), EC 1.14.13.1
   NADH + O2 + 2 H+ + SALC => H2O + NAD + CO2 + Catechol  (cytosol)
   Genes: BEE12_RS16815

Oxidoreduction of electron transfer metabolites
1. NADH dehydrogenase (ubiquinone-8 & 3.5 protons) (rxn10122_c0), EC 1.6.5.3
   NADH [cytosol] + 4.5 H+ [cytosol] + Ubiquinone-8 [cytosol] <=> NAD [cytosol] + 3.5 H+ [extracellular space] + Ubiquinol-8 [cytosol]
   Genes: BEE12_RS01065 and BEE12_RS01070 and BEE12_RS01050 and BEE12_RS01060 and BEE12_RS01055 and BEE12_RS01085 and BEE12_RS01080 and BEE12_RS01045 and BEE12_RS01090 and BEE12_RS01105 and BEE12_RS01095 and BEE12_RS01075 and BEE12_RS01100

rubber biosynthesis
1. Farnesyl diphosphate:Isopentenyl diphosphate farnesyl cistransferase (rxn03843_c0), EC 2.5.1.-
   Isopentenyldiphosphate + Farnesyldiphosphate => PPi + H+ + trans,trans,cis-Geranylgeranyl diphosphate  (cytosol)
   Genes: BEE12_RS10720

Alanine and Aspartate Metabolism
1. D-Amino acid dehydrogenase (rxn08291_c0), EC 1.4.99.1
   H2O + FAD + H+ + D-Alanine <=> NH3 + Pyruvate + FADH2  (cytosol)
   Genes: BEE12_RS00050 and BEE12_RS17755

heterolactic fermentation
1. rxn11040 (rxn11040_c0), EC 1.1.1.343, 1.1.1.44
   NAD + 6-Phospho-D-gluconate <=> NADH + CO2 + D-Ribulose5-phosphate  (cytosol)
   Genes: BEE12_RS00420

ATP biosynthesis
1. F(1)-ATPase (rxn10042_c0), EC 3.6.3.14, 7.1.2.2
   ADP [cytosol] + Phosphate [cytosol] + 4 H+ [extracellular space] <=> H2O [cytosol] + ATP [cytosol] + 3 H+ [cytosol]
   Genes: BEE12_RS06800 and BEE12_RS06780 and BEE12_RS06790 and BEE12_RS06785 and BEE12_RS06795 and BEE12_RS06760

Carbohydrates and related molecules
1. 6-phospho-beta-glucosidase (rxn09992_c0)
   H2O + Salicin-6P => D-glucose-6-phosphate + Saligenin  (cytosol)
   Genes: BEE12_RS20445 and BEE12_RS03205
2. (R,R)-tartrate carboxy-lyase (D-glycerate-forming) (rxn01285_c0), EC 4.1.1.73
   H+ + Tartrate => CO2 + Glycerate  (cytosol)
   Genes: BEE12_RS08475

adenosylcobalamin biosynthesis II (aerobic)
1. S-adenosyl-L-methionine:uroporphyrinogen-III C-methyltransferase (rxn05005_c0), EC 2.1.1.107
   S-Adenosyl-L-methionine + UroporphyrinogenIII <=> S-Adenosyl-homocysteine + H+ + Precorrin 1  (cytosol)
   Genes: BEE12_RS02815
2. S-adenosyl-L-methionine:precorrin-1 C-methyltransferase (rxn05006_c0), EC 2.1.1.107
   S-Adenosyl-L-methionine + Precorrin 1 <=> S-Adenosyl-homocysteine + Precorrin 2  (cytosol)
   Genes: BEE12_RS02815

D-Alanine metabolism
1. alanine racemase (rxn00283_c0), EC 5.1.1.1
   L-Alanine <=> D-Alanine  (cytosol)
   Genes: BEE12_RS17750
2. D-AlanineD-Alanine ligase (ADP-forming) (rxn00851_c0), EC 6.3.2.4
   ATP + 2 D-Alanine => ADP + Phosphate + H+ + Ala-Ala  (cytosol)

superpathway of methylglyoxal degradation
1. D-lactate dehydrogenase (rxn08783_c0), EC 1.1.-.-, 1.1.2.4, 1.1.5.-
   D-Lactate + Ubiquinone-8 => Pyruvate + Ubiquinol-8  (cytosol)
   Genes: BEE12_RS12895 and BEE12_RS17155

aerobic respiration I (cytochrome c)
1. dihydronicotinamide adenine dinucleotide-coenzyme Q reductase (rxn08975_c0), EC 1.6.5.2, 1.6.5.3, 1.6.5.9
   NADH + H+ + Ubiquinone-8 => NAD + Ubiquinol-8  (cytosol)
   Genes: BEE12_RS14310
2. fumarate reductase complex (i.e. FRD, involved in anaerobic respiration, repressed in aerobic respiration) (rxn09272_c0), EC 1.3.5.1, 1.3.99.1
   Succinate + Ubiquinone-8 <=> Fumarate + Ubiquinol-8  (cytosol)
   Genes: BEE12_RS12520 or (BEE12_RS12515 and BEE12_RS20075 and BEE12_RS12510) or (BEE12_RS12520 and BEE12_RS12525)

ophiobolin F biosynthesis
1. geranylgeranyl-diphosphate:isopentenyl-diphosphate transtransferase (rxn05287_c0), EC 2.5.1.81
   Isopentenyldiphosphate + Geranylgeranyl diphosphate => PPi + H+ + pendp  (cytosol)
   Genes: BEE12_RS09155

Synthesis and degradation of ketone bodies
1. (R)-3-Hydroxybutanoate:NAD+ oxidoreductase (rxn00992_c0), EC 1.1.1.30
   NAD + (R)-3-Hydroxybutanoate <=> NADH + H+ + Acetoacetate  (cytosol)
   Genes: BEE12_RS00300

enterobacterial common antigen biosynthesis
1. UDP-N-acetyl-D-glucosamine:undecaprenyl-phosphate N-acetyl-D-glucosamine phosphotransferase (rxn08040_c0), EC 2.7.8.33
   UDP-N-acetylglucosamine + Undecaprenylphosphate <=> UMP + Undecaprenyl diphospho N-acetyl-glucosamine  (cytosol)
   Genes: BEE12_RS07430

Quinone Biosynthesis
1. PPTT (rxn03892_c0), EC 2.5.1.-, 2.5.1.33
   Isopentenyldiphosphate + pendp => PPi + H+ + all-trans-Hexaprenyl diphosphate  (cytosol)
   Genes: BEE12_RS09155

L-methionine salvage from L-homocysteine
1. S-methylmethionine homocysteine transmethylase (rxn08703_c0), EC 2.1.1.10
   Homocysteine + S-Methyl-L-methionine <=> 2 L-Methionine + H+  (cytosol)
   Genes: BEE12_RS02425

pyruvate to cytochrome bo oxidase electron transfer
1. pyruvic (cytochrome b1) dehydrogenase (rxn09167_c0), EC 1.2.2.2, 1.2.5.1
   H2O + Pyruvate + Ubiquinone-8 => CO2 + Acetate + Ubiquinol-8  (cytosol)
   Genes: BEE12_RS13340

long-chain fatty acid activation
1. acyl-coenzyme A ligase (rxn09449_c0), EC 6.2.1.3
   ATP + CoA + ocdca => PPi + AMP + H+ + strcoa  (cytosol)
   Genes: BEE12_RS17810
2. acyl-coenzyme A ligase (rxn05736_c0), EC 6.2.1.3
   ATP + CoA + Myristic acid => PPi + AMP + H+ + Myristoyl-CoA  (cytosol)
   Genes: BEE12_RS17810

Methionine and cysteine metabolism
1. O-Succinyl-L-homoserine succinate-lyase (adding cysteine) (rxn01816_c0), EC 2.5.1.48
   Succinate + H+ + Cystathionine <=> L-Cysteine + O-Succinyl-L-homoserine  (cytosol)
   Genes: BEE12_RS10525 and BEE12_RS06165

Valine, leucine, and isoleucine metabolism
1. 3-Hydroxy-2-methylpropanoate:NAD+ oxidoreductase (rxn01480_c0), EC 1.1.1.31
   NAD + 3-Hydroxyisobutyrate <=> NADH + H+ + 3-Oxo-2-methylpropanoate  (cytosol)
   Genes: BEE12_RS16280 or (BEE12_RS01355 and BEE12_RS07725)
2. 3-isopropylmalate dehydrogenase (rxn13022_c0)
   NAD + 2-Isopropylmalate => NADH + CO2 + 4MOP  (cytosol)

Carbon fixation pathways in prokaryotes
1. Succinate:(acceptor) oxidoreductase (rxn00288_c0), EC 1.3.99.1
   Fumarate + FADH2 => FAD + Succinate + H+  (cytosol)
   Genes: BEE12_RS12510 or BEE12_RS12515 or (BEE12_RS12520 and BEE12_RS12525) or BEE12_RS20075

superpathway of cytosolic glycolysis (plants), pyruvate dehydrogenase and TCA cycle
1. 2-Oxoglutarate dehydrogenase complex (rxn08094_c0), EC 1.2.1.M9, 1.2.4.2, 1.8.1.4
   NAD + CoA + 2-Oxoglutarate <=> NADH + CO2 + Succinyl-CoA  (cytosol)
   Genes: BEE12_RS12530 or BEE12_RS12535

Channel-type facilitator
1. potassium transport out via proton antiport (rxn05596_c0), EC 2.A.37.-.-
   H+ [extracellular space] + K+ [cytosol] <=> H+ [cytosol] + K+ [extracellular space]
   Genes: BEE12_RS07740 or BEE12_RS04770

trehalose biosynthesis I
1. UDPglucose:D-glucose-6-phosphate 1-alpha-D-glucosyltransferase (rxn00605_c0), EC 2.4.1.15
   UDP-glucose + D-glucose-6-phosphate <=> UDP + Trehalose 6-phosphate  (cytosol)
   Genes: BEE12_RS18560 and BEE12_RS20850

Inositol Metabolism
1. rxn03931 (rxn03931_c0), EC 3.7.1.-
   H2O + DKDI => H+ + DKH  (cytosol)
   Genes: BEE12_RS05565

Nucleotide Metabolism
1. adenylate kinase (Inorganic triphosphate) (rxn10052_c0)
   AMP + Triphosphate <=> ADP + PPi  (cytosol)
   Genes: BEE12_RS11780

arsenic detoxification (mammals)
1. arsenite transporter via uniport (rxn05507_c0)
   Arsenite [cytosol] <=> Arsenite [extracellular space]
   Genes: BEE12_RS19930

superpathway of histidine, purine, and pyrimidine biosynthesis
1. (S)-dihydroorotate:quinone oxidoreductase (rxn08335_c0), EC 1.3.3.1, 1.3.5.2
   S-Dihydroorotate + Ubiquinone-8 => Orotate + Ubiquinol-8  (cytosol)
   Genes: BEE12_RS13605

Tryptophan metabolism
1. Indole-3-acetamide amidohydrolase (rxn02222_c0), EC 3.5.1.4
   H2O + Indole-3-acetamide => NH3 + Indoleacetate  (cytosol)
   Genes: BEE12_RS22615

Respiration
1. Ferredoxin:NADP+ oxidoreductase (rxn05937_c0), EC 1.18.1.2
   NADP + H+ + Reducedferredoxin <=> NADPH + Oxidizedferredoxin  (cytosol)
   Genes: BEE12_RS06245

sedoheptulose bisphosphate bypass
1. ATP:Sedoheptulose 7-phosphate 1-phosphotransferase (rxn01343_c0), EC 2.7.1.11
   ATP + Sedoheptulose7-phosphate <=> ADP + H+ + Sedoheptulose 1,7-bisphosphate  (cytosol)
   Genes: BEE12_RS06275 and BEE12_RS16425

pyruvate fermentation to ethanol II
1. pyruvate carboxy-lyase (acetaldehyde-forming) (rxn00168_c0), EC 4.1.1.1
   Pyruvate + H+ <=> CO2 + Acetaldehyde  (cytosol)
   Genes: BEE12_RS01535

Alternate Carbon
1. S-adenosyl-L-methionine:(E)-prop-1-ene-1,2,3-tricarboxylate 2'-O-methyltransferase (rxn04016_c0), EC 2.1.1.144
   S-Adenosyl-L-methionine + trans-Aconitate <=> S-Adenosyl-homocysteine + (E)-3-(Methoxycarbonyl)pent-2-enedioate  (cytosol)
   Genes: BEE12_RS02700

superpathway of purine nucleotides de novo biosynthesis II
1. glycinamide ribonucleotide transformylase (rxn04783_c0), EC 2.1.2.-
   ATP + Formate + GAR => ADP + Phosphate + H+ + N-Formyl-GAR  (cytosol)
   Genes: BEE12_RS18330

pentose phosphate pathway (oxidative branch) I
1. D-glucose-6-phosphate:NADP+ 1-oxidoreductase (rxn00604_c0), EC 1.1.1.363, 1.1.1.49
   NADP + D-glucose-6-phosphate <=> NADPH + H+ + 6-phospho-D-glucono-1-5-lactone  (cytosol)
   Genes: BEE12_RS18340

Fatty acid activation
1. fatty-acid--CoA ligase (octadecenoate) (rxn09448_c0)
   ATP + CoA + octadecenoate => PPi + AMP + Octadecenoyl-CoA  (cytosol)
   Genes: BEE12_RS17810

L-lysine biosynthesis I
1. L-Aspartate-4-semialdehyde hydro-lyase (adding pyruvate and cyclizing) (rxn01644_c0), EC 4.2.1.52
   Pyruvate + L-Aspartate4-semialdehyde => 2 H2O + H+ + Dihydrodipicolinate  (cytosol)

Lipids
1. b-ketoacyl synthetase (n-C14:0) (rxn05744_c0)
   12 NADPH + Acetyl-CoA + 17 H+ + 6 Malonyl-CoA => 5 H2O + 12 NADP + 7 CoA + 6 CO2 + Myristic acid  (cytosol)

L-leucine degradation I
1. 4-methyl-2-oxopentanoate:NAD+ oxidoreductase (CoA-mehtylpropanoylating) (rxn01207_c0), EC 1.2.1.25
   NAD + CoA + 4MOP => NADH + CO2 + Isovaleryl-CoA  (cytosol)

Fatty acid synthesis
1. Fatty acid biosynthesis (n-C18:0) (rxn10954_c0)
   16 NADPH + 15 H+ + Acetoacetyl-ACP + 7 Malonyl-acyl-carrierprotein- => 8 H2O + 16 NADP + 7 CO2 + 7 ACP + Octadecanoyl-ACP  (cytosol)